Glycine, serine and threonine metabolism - Sphingobium sp. EP60837
KEGG pathway sphb00260
Organism: Sphingobium sp. EP60837 (Prokaryotes > Bacteria > Alphaproteobacteria > Sphingobium)
Genes are placed on KEGG's reference pathway by orthology. The organism may not use every step.
Class: Metabolism > Amino acid metabolism

[Threonine biosynthesis, aspartate => homoserine => threonine (module M00018, complete in this genome)]
(1) L-Aspartate => 4-Phospho-L-aspartate. ATP + L-Aspartate <=> ADP + 4-Phospho-L-aspartate (R00480, EC 2.7.2.4). Catalysed by aspartate kinase: lysC (EP837_00840).
(2) 4-Phospho-L-aspartate => L-Aspartate 4-semialdehyde. L-Aspartate 4-semialdehyde + Orthophosphate + NADP+ <=> 4-Phospho-L-aspartate + NADPH + H+ (R02291, EC 1.2.1.11). Catalysed by aspartate-semialdehyde dehydrogenase: EP837_00185.
(3) L-Aspartate 4-semialdehyde <=> L-Homoserine. L-Homoserine + NAD+ <=> L-Aspartate 4-semialdehyde + NADH + H+ (R01773, EC 1.1.1.3). Catalysed by homoserine dehydrogenase: EP837_01848. Alternatively: L-Homoserine + NADP+ <=> L-Aspartate 4-semialdehyde + NADPH + H+ (R01775, EC 1.1.1.3). Catalysed by homoserine dehydrogenase: EP837_01848.
(4) L-Homoserine => O-Phospho-L-homoserine. ATP + L-Homoserine <=> ADP + O-Phospho-L-homoserine (R01771, EC 2.7.1.39). Catalysed by homoserine kinase type II: EP837_02155.
(5) O-Phospho-L-homoserine => L-Threonine. O-Phospho-L-homoserine + H2O <=> L-Threonine + Orthophosphate (R01466, EC 4.2.3.1). Catalysed by threonine synthase: thrC (EP837_01676).

[Serine biosynthesis, glycerate-3P => serine (module M00020, complete in this genome)]
(1) 3-Phospho-D-glycerate <=> 3-Phosphonooxypyruvate. 3-Phospho-D-glycerate + NAD+ <=> 3-Phosphonooxypyruvate + NADH + H+ (R01513, EC 1.1.1.95). Catalysed by D-3-phosphoglycerate dehydrogenase / 2-oxoglutarate reductase: slcC (EP837_01619).
(2) 3-Phosphonooxypyruvate <=> O-Phospho-L-serine. O-Phospho-L-serine + 2-Oxoglutarate <=> 3-Phosphonooxypyruvate + L-Glutamate (R04173, EC 2.6.1.52). Catalysed by phosphoserine aminotransferase: serC (EP837_01618).
(3) O-Phospho-L-serine => L-Serine. O-Phospho-L-serine + H2O <=> L-Serine + Orthophosphate (R00582, EC 3.1.3.3). Catalysed by phosphoserine phosphatase: serB (EP837_00357).

[Glycine cleavage system (module M00621, complete in this genome)]
(1) Glycine + Lipoylprotein <=> [Protein]-S8-aminomethyldihydrolipoyllysine + CO2 (R03425, EC 1.4.4.2). Catalysed by glycine cleavage system P protein (glycine dehydrogenase) subunit 1: EP837_02192; glycine cleavage system P protein (glycine dehydrogenase) subunit 2: EP837_02193.
(2) [Protein]-S8-aminomethyldihydrolipoyllysine + Tetrahydrofolate <=> Dihydrolipoylprotein + 5,10-Methylenetetrahydrofolate + Ammonia (R04125, EC 2.1.2.10). Catalysed by glycine cleavage system T protein (aminomethyltransferase): gcvT (EP837_02190).
(3) Dihydrolipoylprotein => Lipoylprotein. Dihydrolipoylprotein + NAD+ <=> Lipoylprotein + NADH + H+ (R03815, EC 1.8.1.4). Catalysed by dihydrolipoyl dehydrogenase: sthA (EP837_00678), pdhD (EP837_02578).
(4) From the substrate of step 2: Glycine + Tetrahydrofolate => Ammonia + 5,10-Methylenetetrahydrofolate. Glycine + Tetrahydrofolate + NAD+ <=> 5,10-Methylenetetrahydrofolate + Ammonia + CO2 + NADH + H+ (R01221, EC 1.4.1.27). Catalysed by glycine cleavage system P protein (glycine dehydrogenase) subunit 1: EP837_02192; glycine cleavage system P protein (glycine dehydrogenase) subunit 2: EP837_02193; dihydrolipoyl dehydrogenase: sthA, pdhD; glycine cleavage system T protein (aminomethyltransferase): gcvT; glycine cleavage system H protein: EP837_02191.

[Further reactions]
Glycine <=> L-Serine. 5,10-Methylenetetrahydrofolate + Glycine + H2O <=> Tetrahydrofolate + L-Serine (R00945, EC 2.1.2.1). Catalysed by glycine hydroxymethyltransferase: glyA (EP837_00302).
L-Serine => Pyruvate. L-Serine <=> Pyruvate + Ammonia (R00220, EC 4.3.1.19). Catalysed by threonine dehydratase: ilvA (EP837_00454).
L-Threonine <=> Glycine. L-Threonine <=> Glycine + Acetaldehyde (R00751, EC 4.1.2.48). Catalysed by threonine aldolase: ltaE (EP837_01583).
Aminoacetone => Methylglyoxal. Aminoacetone + H2O + Oxygen <=> Methylglyoxal + Ammonia + Hydrogen peroxide (R02529, EC 1.4.3.4). Catalysed by monoamine oxidase: aofH (EP837_02856).
Glycine => 5-Aminolevulinate. Succinyl-CoA + Glycine <=> 5-Aminolevulinate + CoA + CO2 (R00830, EC 2.3.1.37). Catalysed by 5-aminolevulinate synthase: alaS (EP837_00155).
Glycine <=> L-Allothreonine. L-Allothreonine <=> Glycine + Acetaldehyde (R06171, EC 4.1.2.48). Catalysed by threonine aldolase: ltaE.
L-Threonine => 2-Oxobutanoate. L-Threonine <=> 2-Oxobutanoate + Ammonia (R00996, EC 4.3.1.19). Catalysed by threonine dehydratase: ilvA.
L-Serine => Phosphatidylserine. CDP-diacylglycerol + L-Serine <=> CMP + Phosphatidylserine (R01800, EC 2.7.8.8). Catalysed by CDP-diacylglycerol---serine O-phosphatidyltransferase: cho1 (EP837_00667).
L-Serine => L-Tryptophan. L-Serine + Indoleglycerol phosphate <=> L-Tryptophan + D-Glyceraldehyde 3-phosphate + H2O (R02722, EC 4.2.1.20). Catalysed by tryptophan synthase alpha chain: trpA (EP837_00260); tryptophan synthase beta chain: trpB (EP837_00259).
D-Glycerate <=> Hydroxypyruvate. D-Glycerate + NAD+ <=> Hydroxypyruvate + NADH + H+ (R01388, EC 1.1.1.81). Catalysed by glyoxylate/hydroxypyruvate reductase: ghrA (EP837_00557).
D-Glycerate <=> Hydroxypyruvate. D-Glycerate + NADP+ <=> Hydroxypyruvate + NADPH + H+ (R01392, EC 1.1.1.79, 1.1.1.81). Catalysed by glyoxylate/hydroxypyruvate reductase: ghrA.
D-Glycerate => 3-Phospho-D-glycerate. ATP + D-Glycerate <=> ADP + 3-Phospho-D-glycerate (R01514, EC 2.7.1.31). Catalysed by D-glycerate 3-kinase: glyK (EP837_01005).
D-Glycerate => 2-Phospho-D-glycerate. D-Glycerate + ATP <=> 2-Phospho-D-glycerate + ADP (R08572, EC 2.7.1.165). Catalysed by glycerate 2-kinase: ttuD (EP837_02746), EP837_02758.
2-Phospho-D-glycerate <=> 3-Phospho-D-glycerate (R01518, EC 5.4.2.11). Catalysed by 2,3-bisphosphoglycerate-dependent phosphoglycerate mutase: pgaM (EP837_00529); 2,3-bisphosphoglycerate-dependent phosphoglycerate mutase: gpmB (EP837_01937).

[Modules complete in this genome]
Serine biosynthesis, glycerate-3P => serine (M00020)
Threonine biosynthesis, aspartate => homoserine => threonine (M00018)
Glycine cleavage system (M00621)
